AGORA2 Helicobacter pylori NQ392: Miscellaneous
Organism: Helicobacter pylori NQ392
12 reactions and 19 genes.
Reactions are grouped by the subsystem they have in other AGORA2 strains.

reaction | equation | compartment | EC | gene rule | PMID
Amide hydrolase | Amide + H2O <-> R total + Ammonium | cytoplasm | - | HPNQ392_RS05605 | -
cyclic 2,3-diphosphoglycerate synthase | 2,3-bisphosphonato-D-glycerate(5-) + ATP + H+ <-> ADP + Cyclic 2,3-bisphospho-D-glycerate + phosphate | cytoplasm | - | HPNQ392_RS04625 | -
D-Glyceraldehyde 3-phosphate phosphatase | L-arginine + Glyceraldehyde 3-phosphate <-> H+ + L-N2-(2-Carboxyethyl)arginine + phosphate | cytoplasm | - | HPNQ392_RS02655 or WP_000346464.1 | -
Carboxylic Acid Dissociation | CO2 + H2O <-> H+ + Bicarbonate | cytoplasm | 4.2.1.1 | HPNQ392_RS03395 or WP_001991889.1 or HPNQ392_RS01600 or WP_000642987.1 or WP_000650225.1 | -
Peptidylproline Cis-Trans-Isomerase | Peptidylproline-(Omega=0) <-> Peptidylproline-(Omega=180) | cytoplasm | 5.2.1.8 | WP_025447271.1 | -
S-Adenosyl-L-Methionine:tRNA Guanine N7-Methyltransferase; | tRNA-Containing-N7-Methylguanine + S-Adenosyl-L-homocysteine + H+ <-> tRNA-Guanine + S-Adenosyl-L-methionine | cytoplasm | 2.1.1.33 | WP_025447240.1 or WP_000278639.1 | -
Aminoacyl-tRNA Aminoacylhydrolase | N-Substituted-Aminoacyl-tRNA + H2O -> N-Substituted-Amino-Acid + tRNA | cytoplasm | 3.1.1.29 | HPNQ392_RS08350 | -
alcohol:NAD+ oxidoreductase | 2-Hydroxymethylnaphthalene + NAD+ <-> 2-Naphthaldehyde + H+ + NADH | cytoplasm | - | HPNQ392_RS03215 | -
alcohol:NAD+ oxidoreductase | 1-Hydroxymethylnaphthalene + NAD+ <-> 1-Naphthaldehyde + H+ + NADH | cytoplasm | - | HPNQ392_RS03215 | -
primary_alcohol:NAD+ oxidoreductase | Primary alcohol + NAD+ <-> Aldehyde + H+ + NADH | cytoplasm | - | HPNQ392_RS03215 | -
Peroxidase (Multiple Substrates) | Hydrogen peroxide + methanol -> formaldehyde + 2 H2O | cytoplasm | 1.11.1.21, 1.11.1.6, 1.11.1.7 | WP_000247307.1 or WP_000719568.1 or HPNQ392_RS00575 or HPNQ392_RS05190 or WP_000961649.1 | -
Secondary_alcohol:NAD+ oxidoreductase | Secondary alcohol + NAD+ <-> H+ + Ketone + NADH | cytoplasm | - | HPNQ392_RS03215 | -

Genes: HPNQ392_RS05605, HPNQ392_RS04625, HPNQ392_RS02655, WP_000346464.1, HPNQ392_RS03395, WP_001991889.1, HPNQ392_RS01600, WP_000642987.1, WP_000650225.1, WP_025447271.1, WP_025447240.1, WP_000278639.1, HPNQ392_RS08350, HPNQ392_RS03215, WP_000247307.1, WP_000719568.1, HPNQ392_RS00575, HPNQ392_RS05190, WP_000961649.1